Galactose metabolism in an organism or community that the file does not name
Subsystem of Recon2.2_FBC_gene_names_fixed (PhysiCelldFBA/dfba_sbml_models), a genome-scale metabolic model of an organism or community that the file does not name. It holds 10 reactions and 18 genes.
The model file names no subsystems; reactions are grouped by the subsystem or pathway that their identifiers have in BiGG, VMH, KEGG or MetaCyc, so a group may be only a fragment of its pathway.

1. galactokinase (GALK)
   ATP(4-) + D-galactose -> ADP(3-) + alpha-D-galactose 1-phosphate(2-) + H+  (cytoplasm)
   Genes: HGNC_4118 or HGNC_4119

2. galactose-1-phosphate uridylyltransferase (GALT), EC 2.7.7.10, 2.7.7.64
   alpha-D-galactose 1-phosphate(2-) + H+ + UTP(4-) <-> diphosphate(3-) + UDP-D-galactose(2-)  (cytoplasm)
   Genes: HGNC_4135

3. UTP-glucose-1-phosphate uridylyltransferase (GALU)
   alpha-D-glucose 1-phosphate(2-) + H+ + UTP(4-) <-> diphosphate(3-) + UDP-D-glucose(2-)  (cytoplasm)
   Genes: HGNC_12527 or HGNC_12527

4. D-Galactose:NADP+ 1-oxidoreductase (GALOR), EC 1.1.1.21
   D-galactose + H+ + NADPH(4-) <-> galactitol + NADP(3-)  (cytoplasm)
   Genes: HGNC_380 or HGNC_381

5. ketohexokinase (D-tagatose) (KHK3)
   ATP(4-) + D-tagatose -> ADP(3-) + H+ + D-Tagatose 1-phosphate  (cytoplasm)
   Genes: HGNC_6315

6. D-Tagatose 1-phosphate D-glyceraldehyde-3-phosphate-lyase (FBA5)
   D-Tagatose 1-phosphate <-> glycerone phosphate(2-) + D-glyceraldehyde  (cytoplasm)
   Genes: HGNC_417

7. b-galactosidase, extracellular (LACZe), EC 3.2.1.108, 3.2.1.23
   H2O + lactose -> D-galactose + D-glucopyranose  (extracellular space)
   Genes: HGNC_4298 or HGNC_6530

8. b-galactosidase,lysosomal (LACZly), EC 3.2.1.108, 3.2.1.23
   H2O + lactose -> D-galactose + D-glucopyranose  (lysosome)
   Genes: (HGNC_4122 and HGNC_4298 and HGNC_7758 and HGNC_9251) or (HGNC_4298 and HGNC_9251)

9. sucrose hydrolyzing enxyme, extracellular (SUCRe), EC 2.4.1.10, 2.4.1.4, 2.4.1.9
   H2O + sucrose -> D-fructose + D-glucopyranose  (extracellular space)
   Genes: HGNC_10856 or HGNC_7043

10. UDPgalactose:D-glucose 4-beta-D-galactosyltransferase, Golgi apparatus (UGALGTg), EC 2.4.1.22
   D-glucopyranose + UDP-D-galactose(2-) -> H+ + lactose + UDP(3-)  (Golgi apparatus)
   Genes: (HGNC_6480 and HGNC_924) or HGNC_925

Genes: HGNC_417, HGNC_4118, HGNC_4119, HGNC_380, HGNC_381, HGNC_4135, HGNC_12527, HGNC_6315, HGNC_4298, HGNC_6530, HGNC_4122, HGNC_7758, HGNC_9251, HGNC_10856, HGNC_7043, HGNC_6480, HGNC_924, HGNC_925